. (ModelSEED/MicrobiomeNotebooks): Amino sugar and nucleotide sugar metabolism
Organism: an organism or community that the file does not name
16 reactions and 31 genes.
The model file names no subsystems; reactions are grouped by the subsystem or pathway that their identifiers have in BiGG, VMH, KEGG or MetaCyc, so a group may be only a fragment of its pathway.

1. N-acetylmuramate 6-phosphate hydro-lyase (N-acetyl-D-glucosamine 6-phosphate forming) (rxn08044_c0), EC 4.2.1.126
   H2O + MurNAc 6-phosphate ⇌ H+ + D-Lactate + N-Acetyl-D-glucosamine 6-phosphate  (cytosol)
   Genes: DMFJNH_14485

2. N-Acetyl-D-glucosamine-6-phosphate amidohydrolase (rxn01484_c0), EC 3.5.1.25
   H2O + N-Acetyl-D-glucosamine 6-phosphate ⇌ Acetate + D-Glucosamine phosphate  (cytosol)
   Genes: DMFJNH_06950 or DMFJNH_19720 or DMFJNH_19725

3. D-glucosamine-6-phosphate aminohydrolase (ketol isomerizing) (rxn00552_c0), EC 3.5.99.6
   H2O + D-Glucosamine phosphate → NH3 + D-fructose-6-phosphate  (cytosol)
   Genes: DMFJNH_06945 or DMFJNH_10015 or DMFJNH_15490 or DMFJNH_07015

4. D-Glucosamine 1-phosphate 1,6-phosphomutase (rxn01485_c0), EC 5.4.2.10
   D-Glucosamine1-phosphate ⇌ D-Glucosamine phosphate  (cytosol)
   Genes: DMFJNH_08985

5. N-Acetyl-D-glucosamine 1-phosphate 1,6-phosphomutase (rxn01505_c0), EC 5.4.2.3
   N-Acetyl-D-glucosamine 6-phosphate → N-Acetyl-D-glucosamine1-phosphate  (cytosol)

6. UTP:N-acetyl-alpha-D-glucosamine-1-phosphate uridylyltransferase (rxn00293_c0), EC 2.7.7.23
   UTP + N-Acetyl-D-glucosamine1-phosphate → PPi + UDP-N-acetylglucosamine  (cytosol)

7. UDP-N-acetyl-D-glucosamine 2-epimerase (rxn00292_c0), EC 3.2.1.183, 5.1.3.14
   H2O + UDP-N-acetylglucosamine → UDP + N-Acetyl-D-mannosamine  (cytosol)
   Genes: DMFJNH_03775 or DMFJNH_17375

8. N-Acetylneuraminate pyruvate-lyase (N-acetyl-D-mannosamine-forming) (rxn01322_c0), EC 2.7.1.59, 4.1.3.3, 4.2.1.66
   Neu5Ac ⇌ Pyruvate + N-Acetyl-D-mannosamine  (cytosol)
   Genes: DMFJNH_26605

9. phosphoenolpyruvate:N-acetyl-D-mannosamine C-(1-carboxyvinyl)transferase (phosphate-hydrolysing, 2-carboxy-2-oxoethyl-forming) (rxn01316_c0), EC 2.5.1.56, 4.1.3.19
   H2O + Phosphoenolpyruvate + N-Acetyl-D-mannosamine → Phosphate + Neu5Ac  (cytosol)
   Genes: DMFJNH_23530

10. N-acetyl-D-glucosamine 2-epimerase (rxn00897_c0), EC 2.7.1.59, 5.1.3.8
   N-Acetyl-D-glucosamine ⇌ N-Acetyl-D-mannosamine  (cytosol)
   Genes: DMFJNH_07035 or DMFJNH_16375 or DMFJNH_16460 or DMFJNH_16530 or DMFJNH_26600

11. UDP-N-acetyl-D-glucosamine 4-epimerase (rxn00295_c0), EC 5.1.3.2, 5.1.3.7
   UDP-N-acetylglucosamine ⇌ UDP-N-acetyl-D-galactosamine  (cytosol)
   Genes: DMFJNH_03450

12. UDP-N-acetyl-D-glucosamine 2-epimerase (rxn00297_c0), EC 5.1.3.14
   UDP-N-acetylglucosamine ⇌ UDP-N-acetyl-D-mannosamine  (cytosol)
   Genes: DMFJNH_03775 or DMFJNH_17375

13. UDP-N-acetyl-D-mannosamine:NAD+ 1-oxidoreductase (rxn02377_c0), EC 1.1.1.-, 1.1.1.336
   H2O + 2 NAD + UDP-N-acetyl-D-mannosamine ⇌ 2 NADH + 3 H+ + UDP-N-acetyl-D-mannosaminouronate  (cytosol)
   Genes: DMFJNH_03780 or DMFJNH_03780

14. Phosphoenolpyruvate:UDP-N-acetyl-D-glucosamine 1-carboxyvinyl-transferase (rxn00461_c0), EC 2.5.1.7
   UDP-N-acetylglucosamine + Phosphoenolpyruvate → Phosphate + UDP-N-acetylglucosamine enolpyruvate  (cytosol)
   Genes: DMFJNH_25455

15. UDP-N-acetylmuramate:NADP+ oxidoreductase (rxn02285_c0), EC 1.1.1.158, 1.3.1.98
   NADP + UDP-MurNAc ⇌ NADPH + H+ + UDP-N-acetylglucosamine enolpyruvate  (cytosol)
   Genes: DMFJNH_21570 or DMFJNH_21570

16. chitobiose N-acetylglucosaminohydrolase (rxn00016_c0), EC 3.2.1.52
   H2O + Chitobiose → 2 N-Acetyl-D-glucosamine  (cytosol)
   Genes: DMFJNH_01250 or DMFJNH_07000 or DMFJNH_11115 or DMFJNH_11410 or DMFJNH_21865 or DMFJNH_23030 or DMFJNH_23060 or DMFJNH_26555 or DMFJNH_01160 or DMFJNH_07000